pyrimidine deoxyribonucleotides de novo biosynthesis II in an organism or community that the file does not name
Subsystem of UTI89 (AuReMe/MeneVal), a genome-scale metabolic model of an organism or community that the file does not name. It holds 8 reactions and 10 genes.

reaction | equation | compartment | EC | gene rule | PMID
NrdD subunit of ribonucleoside-triphosphate reductase and anaerobic nucleoside-triphosphate reductase activating system | formate + CTP + H+ => dCTP + CO2 + H2O | cytosol | - | UTI89_C4842 | -
2'-deoxycytidine 5'-triphosphate deaminase | H+ + dCTP + H2O => ammonium + dUTP | cytosol | - | UTI89_C2341 | -
deoxyuridine 5'-triphosphate nucleotidohydrolase | dUTP + H2O => H+ + dUMP + diphosphate | cytosol | - | UTI89_C4184 | -
ornithine cyclodeaminase | a 5,10-methylenetetrahydrofolate + dUMP => dTMP + a 7,8-dihydrofolate | cytosol | - | (UTI89_C3229) or (UTI89_C4433) | -
putative thymidylate kinase | ATP + dTMP => ADP + dTDP | cytosol | - | (UTI89_C1225) or (UTI89_C1168) or (UTI89_C1204) or (UTI89_C1224) | -
nucleoside diphosphate kinase | dTDP + ATP => dTTP + ADP | cytosol | - | UTI89_C2840 | -
thymidylate synthetase | a 5,10-methylenetetrahydrofolate + dUMP => dTMP + a 7,8-dihydrofolate | cytosol | - | (UTI89_C3229) or (UTI89_C4433) | -
NrdD subunit of ribonucleoside-triphosphate reductase and anaerobic nucleoside-triphosphate reductase activating system | formate + UTP + H+ => dUTP + CO2 + H2O | cytosol | - | UTI89_C4842 | -

Genes: UTI89_C2341, UTI89_C2840, UTI89_C1225, UTI89_C1168, UTI89_C1204, UTI89_C1224, UTI89_C4184, UTI89_C4842, UTI89_C3229, UTI89_C4433